adenine and adenosine salvage I in an organism or community that the file does not name
Subsystem of GCA_003269275.1 (dienerlab/2026_strain_course), a genome-scale metabolic model of an organism or community that the file does not name. It holds 12 reactions and 1 gene.

- Phosphate + Adenosine ⇌ Ribose 1-phosphate + Adenine in the cytosol. Adenosine:phosphate alpha-D-ribosyltransferase (EC 2.4.2.1), encoded by QLTS01000001_1_92. KEGG R01561; MetaNetX MNXR103343.
- Phosphate + Deoxyadenosine ⇌ Adenine + deoxyribose-1-phosphate in the cytosol. Deoxyadenosine:orthophosphate ribosyltransferase (EC 2.4.2.1), encoded by QLTS01000001_1_92. KEGG R02557; MetaNetX MNXR103344.
- Phosphate + Deoxyguanosine ⇌ Guanine + deoxyribose-1-phosphate in the cytosol. Deoxyguanosine:orthophosphate ribosyltransferase (EC 2.4.2.1), encoded by QLTS01000001_1_92. KEGG R01969; MetaNetX MNXR103346.
- PRPP + Guanine → PPi + H+ + GMP in the cytosol. GMP:diphosphate 5-phospho-alpha-D-ribosyltransferase (EC 2.4.2.22), no gene assigned. KEGG R01229; MetaNetX MNXR100409.
- Phosphate + Guanosine ⇌ Ribose 1-phosphate + Guanine in the cytosol. guanosine:phosphate alpha-D-ribosyltransferase (EC 2.4.2.1), encoded by QLTS01000001_1_92. KEGG R02147; MetaNetX MNXR103345.
- Phosphate + Inosine ⇌ Ribose 1-phosphate + HYXN in the cytosol. inosine:phosphate alpha-D-ribosyltransferase (EC 2.4.2.1), encoded by QLTS01000001_1_92. KEGG R01863; MetaNetX MNXR103347.
- Phosphate + Deoxyinosine ⇌ HYXN + deoxyribose-1-phosphate in the cytosol. Deoxyinosine:orthophosphate ribosyltransferase (EC 2.4.2.1), encoded by QLTS01000001_1_92. KEGG R02748; MetaNetX MNXR103348.
- Phosphate + Deoxyuridine ⇌ Uracil + deoxyribose-1-phosphate in the cytosol. deoxyuridine:orthophosphate 2-deoxy-D-ribosyltransferase (EC 2.4.2.1), encoded by QLTS01000001_1_92. KEGG R02484; MetaNetX MNXR97818.
- Phosphate + Nebularine ⇌ Ribose 1-phosphate + Purine in the cytosol. purine-nucleoside:phosphate ribosyltransferase (EC 2.4.2.1), encoded by QLTS01000001_1_92. KEGG R08368; MetaNetX MNXR103350.
- Phosphate + N-Ribosylnicotinamide → H+ + Ribose 1-phosphate + Nicotinamide in the cytosol. N-Ribosylnicotinamide:orthophosphate ribosyltransferase (EC 2.4.2.1), encoded by QLTS01000001_1_92. KEGG R02294; MetaNetX MNXR103048.
- Phosphate + Nicotinate D-ribonucleoside → H+ + Ribose 1-phosphate + Niacin in the cytosol. Nicotinate D-ribonucleoside:orthophosphate ribosyltransferase (EC 2.4.2.1), encoded by QLTS01000001_1_92. KEGG R02295; MetaNetX MNXR102011.
- Phosphate + Xanthosine → Ribose 1-phosphate + XAN in the cytosol. Xanthosine:orthophosphate ribosyltransferase (EC 2.4.2.1), encoded by QLTS01000001_1_92. KEGG R02297; MetaNetX MNXR103349.